KEGG-1 (Salb-GEM): Phenylalanine, tyrosine and tryptophan biosynthesis
Organism: Streptomyces albus J1074
19 reactions and 20 genes.

- L-Arogenate -> H2O + CO2 + L-Phenylalanine in the system. L-arogenate hydro-lyase (decarboxylating; L-phenylalanine-forming) (EC 4.2.1.51, 4.2.1.91), encoded by WP_008416682.1. Included by getKEGGModelFromOrganism (using HMMs)
- 2-Oxoglutarate + L-Phenylalanine <-> L-Glutamate + Phenylpyruvate in the system. L-Phenylalanine:2-oxoglutarate aminotransferase (EC 2.6.1.1, 2.6.1.5, 2.6.1.9, 2.6.1.57), encoded by WP_003948665.1 or WP_003949442.1 or WP_015508032.1 or WP_015508069.1. Included by getKEGGModelFromOrganism (using HMMs)
- 2-Oxoglutarate + L-Tyrosine <-> L-Glutamate + 3-(4-Hydroxyphenyl)pyruvate in the system. L-tyrosine:2-oxoglutarate aminotransferase (EC 2.6.1.1, 2.6.1.5, 2.6.1.9, 2.6.1.57), encoded by WP_003948665.1 or WP_003949442.1 or WP_015508032.1 or WP_015508069.1. Included by getKEGGModelFromOrganism (using HMMs)
- L-Glutamine + Chorismate <-> Pyruvate + L-Glutamate + Anthranilate in the system. Chorismate pyruvate-lyase (amino-accepting) (EC 4.1.3.27), encoded by WP_003947541.1 or WP_003949344.1. Included by getKEGGModelFromOrganism (using HMMs)
- Ammonia + Chorismate <-> H2O + Pyruvate + Anthranilate in the system. chorismate pyruvate-lyase (amino-accepting; anthranilate-forming) (EC 4.1.3.27), encoded by WP_003947541.1 or WP_003949344.1. Included by getKEGGModelFromOrganism (using HMMs)
- Diphosphate + N-(5-Phospho-D-ribosyl)anthranilate <-> Anthranilate + 5-Phospho-alpha-D-ribose 1-diphosphate in the system. N-(5-Phospho-D-ribosyl)anthranilate:pyrophosphate phosphoribosyl-transferase (EC 2.4.2.18), encoded by WP_003947644.1. Included by getKEGGModelFromOrganism (using HMMs)
- NAD+ + Prephenate <-> NADH + CO2 + H+ + 3-(4-Hydroxyphenyl)pyruvate in the system. Prephenate:NAD+ oxidoreductase(decarboxylating) (EC 1.3.1.12), encoded by WP_003947325.1. Included by getKEGGModelFromOrganism (using HMMs)
- Prephenate <-> H2O + CO2 + Phenylpyruvate in the system. prephenate hydro-lyase (decarboxylating; phenylpyruvate-forming) (EC 4.2.1.51, 4.2.1.91), encoded by WP_008416682.1. Included by getKEGGModelFromOrganism (using HMMs)
- ATP + Shikimate <-> ADP + Shikimate 3-phosphate in the system. ATP:shikimate 3-phosphotransferase (EC 2.7.1.71), encoded by WP_003947038.1 or WP_003947037.1. Included by getKEGGModelFromOrganism (using HMMs)
- Phosphoenolpyruvate + Shikimate 3-phosphate <-> Orthophosphate + 5-O-(1-Carboxyvinyl)-3-phosphoshikimate in the system. Phosphoenolpyruvate:3-phosphoshikimate 5-O-(1-carboxyvinyl)-transferase (EC 2.5.1.19), encoded by WP_003950754.1. Included by getKEGGModelFromOrganism (using HMMs)
- 5-O-(1-Carboxyvinyl)-3-phosphoshikimate <-> Orthophosphate + Chorismate in the system. 5-O-(1-Carboxyvinyl)-3-phosphoshikimate phosphate-lyase (chorismate-forming) (EC 4.2.3.5), encoded by WP_003947039.1. Included by getKEGGModelFromOrganism (using HMMs)
- Chorismate <-> Prephenate in the system. Chorismate pyruvatemutase (EC 5.4.99.5), encoded by WP_010637173.1. Included by getKEGGModelFromOrganism (using HMMs)
- NADP+ + Shikimate <-> NADPH + H+ + 3-Dehydroshikimate in the system. Shikimate:NADP+ 3-oxidoreductase (EC 1.1.1.25, 1.1.1.282), encoded by WP_015508167.1. Included by getKEGGModelFromOrganism (using HMMs)
- 3-Dehydroquinate <-> H2O + 3-Dehydroshikimate in the system. 3-Dehydroquinate hydro-lyase (EC 4.2.1.10), encoded by WP_003947471.1. Included by getKEGGModelFromOrganism (using HMMs)
- 2-Dehydro-3-deoxy-D-arabino-heptonate 7-phosphate <-> Orthophosphate + 3-Dehydroquinate in the system. 2-Dehydro-3-deoxy-D-arabino-heptonate 7-phosphate phosphate-lyase (cyclyzing) (EC 4.2.3.4), encoded by WP_003947038.1 or WP_003947037.1. Included by getKEGGModelFromOrganism (using HMMs)
- 1-(2-Carboxyphenylamino)-1-deoxy-D-ribulose 5-phosphate <-> H2O + CO2 + Indoleglycerol phosphate in the system. 1-(2-Carboxyphenylamino)-1-deoxy-D-ribulose-5-phosphate carboxy-lyase(cyclizing) (EC 4.1.1.48), encoded by WP_008413445.1. Included by getKEGGModelFromOrganism (using HMMs)
- Indoleglycerol phosphate <-> D-Glyceraldehyde 3-phosphate + Indole in the system. (1S,2R)-1-C-(indol-3-yl)glycerol 3-phosphate D-glyceraldehyde-3-phosphate-lyase (EC 4.1.2.8, 4.2.1.20), encoded by WP_003947535.1 or WP_008406335.1 or WP_003947536.1. Included by getKEGGModelFromOrganism (using HMMs)
- L-Serine + Indoleglycerol phosphate <-> H2O + L-Tryptophan + D-Glyceraldehyde 3-phosphate in the system. L-serine hydro-lyase [adding 1-C-(indol-3-yl)glycerol 3-phosphate; L-tryptophan and glyceraldehyde-3-phosphate-forming] (EC 4.2.1.20), encoded by WP_003947535.1 or WP_008406335.1 or WP_003947536.1. Included by getKEGGModelFromOrganism (using HMMs)
- L-Serine + Indole <-> H2O + L-Tryptophan in the system. L-serine hydro-lyase (adding indole; L-tryptophan-forming) (EC 4.2.1.20, 4.2.1.122), encoded by WP_003947535.1 or WP_008406335.1 or WP_003947536.1. Included by getKEGGModelFromOrganism (using HMMs)

Genes: WP_003947535.1, WP_008406335.1, WP_003947536.1, WP_008416682.1, WP_003948665.1, WP_003949442.1, WP_015508032.1, WP_015508069.1, WP_003947541.1, WP_003949344.1, WP_003947644.1, WP_003947039.1, WP_010637173.1, WP_003947325.1, WP_003947038.1, WP_003947037.1, WP_015508167.1, WP_003947471.1, WP_003950754.1, WP_008413445.1